O-Antigen repeat unit biosynthesis - Citrobacter sp. LUTT5
KEGG pathway citr00542
Organism: Citrobacter sp. LUTT5 (Prokaryotes > Bacteria > Enterobacteria > Citrobacter)
Derived from the reference map by orthology, which does not show that the pathway is active here.
Only part of this genome's gene assignments is listed here.
Class: Metabolism > Glycan biosynthesis and metabolism

O-antigen is a repetitive glycan polymer synthesized as the most variable part in the lipopolysaccharide (LPS) biosynthesis (map00541). Structural diversity of O-antigen repeat units results from genetic diversity as summarized here for completely sequenced Escherichia coli genomes, many of which are for pathogenic strains.

Genes:
* wecA (GUC46_23555): UDP-GlcNAc:undecaprenyl-phosphate/decaprenyl-phosphate GlcNAc-1-phosphate transferase [K02851; EC 2.7.8.33, 2.7.8.35]
